One subsystem of model_modified (SysBioChalmers/EnzymeConstrained_humanModels), a genome-scale metabolic model of Homo sapiens: 28 reactions and 24 genes.

- PI pool + UDP-N-acetylglucosamine => H+ + N-acetyl-D-glucosaminylphosphatidylinositol + UDP in the cytosol. HMR_8379 (EC 2.4.1.198), encoded by (PIGQ and PIGH and PIGC and PIGA) or HERC3 or PYURF or PIGP.
- H2O + N-acetyl-D-glucosaminylphosphatidylinositol => 6-(alpha-D-glucosaminyl)-1-phosphatidyl-1D-myo-inositol + acetate in the cytosol. HMR_8380 (EC 3.5.1.89), encoded by PIGL.
- PI pool + UDP-N-acetylglucosamine => H+ + N-acetyl-D-glucosaminylphosphatidylinositol + UDP in the endoplasmic reticulum. HMR_7185 (EC 2.4.1.198), encoded by (PIGQ and PIGH and PIGC and PIGA) or HERC3 or PYURF or PIGP.
- H2O + N-acetyl-D-glucosaminylphosphatidylinositol => 6-(alpha-D-glucosaminyl)-1-phosphatidyl-1D-myo-inositol + acetate in the endoplasmic reticulum. HMR_7186 (EC 3.5.1.89), encoded by PIGL.
- 6-(alpha-D-glucosaminyl)-1-phosphatidyl-1D-myo-inositol + palmitoyl-CoA => CoA + glucosaminyl-acylphosphatidylinositol in the endoplasmic reticulum. HMR_7187 (EC 2.3.-.-), encoded by PIGW.
- dolichyl-phosphate-D-mannose + glucosaminyl-acylphosphatidylinositol => dolichyl-phosphate + mgacpail heparan sulfate in the endoplasmic reticulum. HMR_8383 (EC 2.4.1.-), encoded by PIGM and PIGX.
- dolichyl-phosphate-D-mannose + mgacpail heparan sulfate => dolichyl-phosphate + m2gacpail heparan sulfate in the endoplasmic reticulum. HMR_8384 (EC 2.4.1.-), encoded by PIGV.
- dolichyl-phosphate-D-mannose + m2gacpail heparan sulfate => dolichyl-phosphate + m3gacpail heparan sulfate in the endoplasmic reticulum. HMR_8385 (EC 2.4.1.-), encoded by PIGB.
- m3gacpail heparan sulfate + PE-LD pool => 1,2-diacylglycerol-LD-PE pool + em3gacpail heparan sulfate in the endoplasmic reticulum. HMR_8393, encoded by PIGF or PIGO or PIGG.
- em3gacpail heparan sulfate + PE-LD pool => 1,2-diacylglycerol-LD-PE pool + emem2gacpail heparan sulfate in the endoplasmic reticulum. HMR 8395, encoded by PIGF or PIGG.
- emem2gacpail heparan sulfate + PE-LD pool => 1,2-diacylglycerol-LD-PE pool + gpi heparan sulfate in the endoplasmic reticulum. HMR 8399 (EC 2.7.-.-), encoded by PIGN.
- glycophosphatidylinositol-(GPI)-anchored-protein-precursor + gpi heparan sulfate => gpi_prot heparan sulfate + gpi_sig in the endoplasmic reticulum. HMR_8404, encoded by PIGS and PIGU and PIGT and PIGK and GPAA1.
- gpi_prot heparan sulfate + H2O => dgpi_prot heparan sulfate + H+ + palmitate in the endoplasmic reticulum. HMR_8405 (EC 3.1.-.-), encoded by PGAP1.
- em3gacpail heparan sulfate + PE-LD pool => 1,2-diacylglycerol-LD-PE pool + em2emgacpail heparan sulfate in the endoplasmic reticulum. HMR 8397 (EC 2.7.-.-), encoded by PIGN.
- dolichyl-phosphate-D-mannose + em2emgacpail heparan sulfate => dolichyl-phosphate + mem2emgacpail heparan sulfate in the endoplasmic reticulum. HMR_8390 (EC 2.4.1.-), encoded by PIGZ.
- glycophosphatidylinositol-(GPI)-anchored-protein-precursor + mem2emgacpail heparan sulfate => gpi_sig + mem2emgacpail_prot heparan sulfate in the endoplasmic reticulum. HMR_8407, encoded by PIGS and PIGU and PIGT and PIGK and GPAA1.
- em2emgacpail heparan sulfate + PE-LD pool => 1,2-diacylglycerol-LD-PE pool + gpi heparan sulfate in the endoplasmic reticulum. HMR_8398, encoded by PIGF or PIGG.
- em2emgacpail heparan sulfate + glycophosphatidylinositol-(GPI)-anchored-protein-precursor => em2emgacpail_prot heparan sulfate + gpi_sig in the endoplasmic reticulum. HMR_8402, encoded by PIGS and PIGU and PIGT and PIGK and GPAA1.
- em2emgacpail_prot heparan sulfate + H2O => dem2emgacpail_prot heparan sulfate + H+ + palmitate in the endoplasmic reticulum. HMR_8403 (EC 3.1.-.-), encoded by PGAP1.
- m3gacpail heparan sulfate + PE-LD pool => 1,2-diacylglycerol-LD-PE pool + m2emgacpail heparan sulfate in the endoplasmic reticulum. HMR_8394 (EC 2.7.-.-), encoded by PIGN.
- dolichyl-phosphate-D-mannose + m2emgacpail heparan sulfate => dolichyl-phosphate + m3emgacpail heparan sulfate in the endoplasmic reticulum. HMR_8389 (EC 2.4.1.-), encoded by PIGZ.
- m3emgacpail heparan sulfate + PE-LD pool => 1,2-diacylglycerol-LD-PE pool + mem2emgacpail heparan sulfate in the endoplasmic reticulum. HMR_8401, encoded by PIGF or PIGO or PIGG.
- m2emgacpail heparan sulfate + PE-LD pool => 1,2-diacylglycerol-LD-PE pool + em2emgacpail heparan sulfate in the endoplasmic reticulum. HMR_8396, encoded by PIGF or PIGO or PIGG.
- glycophosphatidylinositol-(GPI)-anchored-protein-precursor + m3gacpail heparan sulfate => gpi_sig + m3gacpail_prot heparan sulfate in the endoplasmic reticulum. HMR_8406, encoded by PIGS and PIGU and PIGT and PIGK and GPAA1.
- m2gacpail heparan sulfate + PE-LD pool => 1,2-diacylglycerol-LD-PE pool + memgacpail heparan sulfate in the endoplasmic reticulum. HMR_8392 (EC 2.7.-.-), encoded by PIGN.
- dolichyl-phosphate-D-mannose + memgacpail heparan sulfate => dolichyl-phosphate + m2emgacpail heparan sulfate in the endoplasmic reticulum. HMR_8388 (EC 2.4.1.-), encoded by PIGB.
- mgacpail heparan sulfate + PE-LD pool => 1,2-diacylglycerol-LD-PE pool + emgacpail heparan sulfate in the endoplasmic reticulum. HMR_8391 (EC 2.7.-.-), encoded by PIGN.
- dolichyl-phosphate-D-mannose + emgacpail heparan sulfate => dolichyl-phosphate + memgacpail heparan sulfate in the endoplasmic reticulum. HMR_8387 (EC 2.4.1.-), encoded by PIGV.

Subsystem: Glycosylphosphatidylinositol (GPI)-anchor biosynthesis